Glyoxylate and dicarboxylate metabolism in Kluyvera intermedia NBRC 102594 ATCC 33110
Subsystem of AGORA2 Kluyvera intermedia NBRC 102594 ATCC 33110, a genome-scale metabolic model of Kluyvera intermedia NBRC 102594 ATCC 33110, version 2.01. It holds 7 reactions and 15 genes.
Reactions are grouped by the subsystem they have in other AGORA2 strains.

1. Formate Dehydrogenase, EC 1.2.1.2
   Formate + NAD+ → CO2 + NADH  (cytoplasm)
   Genes: KIN01S_RS03565 or KIN01S_RS03555 or KIN01S_RS03550 or KIN01S_RS03560 or KIN01S_RS11595 or KIN01S_RS11875 or KIN01S_RS11870 or KIN01S_RS11860 or KIN01S_RS11865 or KIN01S_RS11880

2. Glyoxylate synthase, reversible, EC 2.3.3.9
   CoA + H+ + L-malate ⇌ Acetyl-CoA + glyoxylate + H2O  (cytoplasm)
   Genes: KIN01S_RS19545

3. Glyoxylate Oxidase
   glyoxylate + H2O + NAD+ → 2 H+ + NADH + oxalate(2-)  (cytoplasm)
   Genes: KIN01S_RS21355

4. lacaldehyde reductase (S-propane-1,2-diol forming), EC 1.1.1.77
   H+ + (S)-lactaldehyde + NADH ⇌ (S)-propane-1,2-diol + NAD+  (cytoplasm)
   Genes: KIN01S_RS08995

5. Phosphoglycolate Phosphatase, EC 3.1.3.18
   2-phosphonatoglycolate(3-) + H2O → glycolate + phosphate  (cytoplasm)
   Genes: KIN01S_RS09445

6. tartronate semialdehyde reductase irreversible
   2-Hydroxy-3-oxopropanoate + H+ + NADH → D-glycerate + NAD+  (cytoplasm)
   Genes: KIN01S_RS05565

7. tartronate semialdehyde reductase, NADP, EC 1.1.1.60
   2-Hydroxy-3-oxopropanoate + H+ + NADPH ⇌ D-glycerate + NADP+  (cytoplasm)
   Genes: KIN01S_RS05565

Genes: KIN01S_RS03565, KIN01S_RS03555, KIN01S_RS03550, KIN01S_RS03560, KIN01S_RS11595, KIN01S_RS11875, KIN01S_RS11870, KIN01S_RS11860, KIN01S_RS11865, KIN01S_RS11880, KIN01S_RS21355, KIN01S_RS19545, KIN01S_RS08995, KIN01S_RS09445, KIN01S_RS05565